Selenocompound metabolism in Bacillus thuringiensis MC28
Subsystem of Path2Models BMID000000142330, a genome-scale metabolic model of Bacillus thuringiensis MC28. It holds 10 reactions and 17 genes.
The model assigns no subsystems; reactions are grouped by the KEGG pathway of their KEGG reaction, so a group may be only a fragment of its pathway. Arrows are two-way because the pipeline did not curate directions.

- 2 H(+) + 3 H2O + 3 NADP(+) + hydrogen selenide <-> 5 H(+) + selenous acid + 3 NADPH in the intracellular. Hydrogen selenide:NADP+ oxidoreductase (EC 1.8.1.2, 1.8.1.9), encoded by MC28_0729 or MC28_4195 or MC28_4392 or MC28_5067. KEGG R03596.
- H(+) + L-alanine zwitterion + an oxidized electron acceptor + hydrogen selenide <-> AH2 + L-selenocysteine zwitterion in the intracellular. L-selenocysteine selenide-lyase (L-alanine-forming) (EC 4.4.1.16), encoded by MC28_4245. KEGG R03599.
- 2 H(+) + selenic acid + ATP <-> 2 H(+) + diphosphate(3-) + adenosine 5'-phosphoselenate in the intracellular. ATP:selenate adenylyltransferase (EC 2.7.7.4), encoded by MC28_0659. KEGG R04929.
- diphosphate(3-) + AMP + Sem-tRNA(Met) <-> L-selenomethionine + ATP + tRNA(Met) in the intracellular. Selenomethionine:tRNAMet ligase (AMP-forming) (EC 6.1.1.10), encoded by MC28_4300 or MC28_4753 or MC28_G192. KEGG R04773.
- NH4(+) + 2-oxobutanoate + methylselenol <-> L-selenomethionine + H2O in the intracellular. Selenomethionine methanethiol-lyase (deaminating) (EC 4.4.1.1, 4.4.1.11), encoded by MC28_3932. KEGG R04770.
- 5 H(+) + L-selenomethionine + tetrahydropteroyltri-L-glutamate(4-) <-> 5 H(+) + selenohomocysteine + 5-methyltetrahydropteroyltri-L-glutamate(4-) in the intracellular. 5-methyltetrahydropteroyltri-L-glutamate:L-selenohomocysteine Se-methyltransferase (EC 2.1.1.13, 2.1.1.14), encoded by MC28_3293 or MC28_3546. KEGG R09365.
- 2 H(+) + NH4(+) + pyruvate + selenohomocysteine <-> 2 H(+) + L-selenocystathionine + H2O in the intracellular. Selenocystathionine L-homocysteine-lyase (deaminating) (EC 4.4.1.8), encoded by MC28_3549 or MC28_3663 or MC28_4174 or MC28_E120. KEGG R04941.
- H2O + Se-methyl-L-selenocysteine zwitterion <-> NH4(+) + pyruvate + methylselenol in the intracellular. Se-methyl-L-selenocysteine methaneselenol-lyase (deaminating; pyruvate-forming) (EC 4.4.1.16), encoded by MC28_4245. KEGG R09366.
- 2 H2O + 2 NADP(+) + methylselenol <-> 2 H(+) + Methylselenic acid + 2 NADPH in the intracellular. methaneselenol:NADP+ oxidoreductase (EC 1.8.1.9), encoded by MC28_0729 or MC28_4195 or MC28_4392 or MC28_5067. KEGG R09372.
- H(+) + phosphate + L-selenocysteinyl-tRNA(Sec) <-> selenophosphate + L-seryl-tRNA(Sec) in the intracellular. selenophosphate:L-seryl-tRNASec selenium transferase (EC 2.9.1.1), encoded by MC28_4136. KEGG R08219.

Genes: MC28_0729, MC28_4195, MC28_4392, MC28_5067, MC28_3932, MC28_4300, MC28_4753, MC28_G192, MC28_4245, MC28_0659, MC28_4136, MC28_3549, MC28_3663, MC28_4174, MC28_E120, MC28_3293, MC28_3546